One subsystem of . (ModelSEED/MicrobiomeNotebooks), a genome-scale metabolic model of Dorea formicigenerans ATCC 27755: 13 reactions and 7 genes.
The model file names no subsystems; reactions are grouped by the subsystem or pathway that their identifiers have in BiGG, VMH, KEGG or MetaCyc, so a group may be only a fragment of its pathway.

reaction | equation | compartment | EC | gene rule | PMID
GTP 8,9-hydrolase | H2O + GTP → Formamidopyrimidine nucleoside triphosphate | cytosol | 3.5.4.16 | PEIHBN_12225 | -
formamidopyrimidine nucleoside triphosphate amidohydrolase | H2O + Formamidopyrimidine nucleoside triphosphate ⇌ Formate + H+ + 2,5-Diaminopyrimidine nucleoside triphosphate | cytosol | 3.5.4.16 | PEIHBN_12225 | -
2,5-Diaminopyrimidine nucleoside triphosphate mutase | 2,5-Diaminopyrimidine nucleoside triphosphate ⇌ 2,5-Diamino-6-(5'-triphosphoryl-3',4'-trihydroxy-2'-oxopentyl)- amino-4-oxopyrimidine | cytosol | 3.5.4.16 | PEIHBN_12225 | -
2-Amino-4-hydroxy-6-(erythro-1,2,3-trihydroxypropyl) dihydropteridine triphosphate hydrolase | 2,5-Diamino-6-(5'-triphosphoryl-3',4'-trihydroxy-2'-oxopentyl)- amino-4-oxopyrimidine → H2O + 7,8-Dihydroneopterin 3'-triphosphate | cytosol | 3.5.4.16 | PEIHBN_12225 or PEIHBN_08955 | -
2-Amino-4-hydroxy-6-(erythro-1,2,3-trihydroxypropyl) dihydropteridine triphosphate phosphohydrolase (alkaline optimum) | 3 H2O + 7,8-Dihydroneopterin 3'-triphosphate → 3 Phosphate + 3 H+ + Dihydroneopterin | cytosol | 3.1.3.1 | PEIHBN_12220 | -
2-amino-4-hydroxy-6-(D-erythro-1,2,3-trihydroxypropyl)-7,8-dihydropteridine glycolaldehyde-lyase | Dihydroneopterin ⇌ Glycolaldehyde + 6-hydroxymethyl dihydropterin | cytosol | 4.1.2.25 | PEIHBN_12210 | -
ATP:2-amino-4-hydroxy-6-hydroxymethyl-7,8-dihydropteridine 6'-pyrophosphotransferase | ATP + 6-hydroxymethyl dihydropterin → AMP + H+ + 2-Amino-4-hydroxy-6-hydroxymethyl-7-8-dihydropteridinediphosphate | cytosol | 2.7.6.3 | PEIHBN_12210 | -
2-amino-4-hydroxy-6-hydroxymethyl-7,8-dihydropteridine-diphosphate:4-aminobenzoate 2-amino-4-hydroxydihydropteridine-6-methenyltransferase | ABEE + 2-Amino-4-hydroxy-6-hydroxymethyl-7-8-dihydropteridinediphosphate → PPi + H+ + Dihydropteroate | cytosol | 2.5.1.15 | PEIHBN_12215 or PEIHBN_12210 | -
2-amino-4-hydroxy-6-hydroxymethyl-7,8-dihydropteridine:4-aminobenzoate 2-amino-4-hydroxydihydropteridine-6-methenyltransferase | ABEE + 6-hydroxymethyl dihydropterin ⇌ H2O + Dihydropteroate | cytosol | 2.5.1.15 | PEIHBN_12215 or PEIHBN_12210 | -
7,8-dihydropteroate:L-glutamate ligase (ADP-forming) | ATP + L-Glutamate + Dihydropteroate → ADP + Phosphate + H+ + Dihydrofolate | cytosol | 6.3.2.12, 6.3.2.17 | (PEIHBN_01550 or PEIHBN_12230) and (PEIHBN_01550 or PEIHBN_12230) | -
chorismate:L-glutamine aminotransferase | L-Glutamine + Chorismate → L-Glutamate + ADC | cytosol | 2.6.1.85 | - | -
Tetrahydrofolate:L-glutamate gamma-ligase (ADP-forming) | ATP + L-Glutamate + Tetrahydrofolate → ADP + Phosphate + H+ + THF-L-glutamate | cytosol | 6.3.2.17 | PEIHBN_01550 or PEIHBN_12230 | -
4-amino-4-deoxychorismate pyruvate-lyase | ADC → Pyruvate + H+ + ABEE | cytosol | 4.1.3.38 | - | -

Subsystem: Folate biosynthesis